# Metabolic pathways - Desertifilum tharense (part 2 of 2)
KEGG pathway dtb01100
Organism: Desertifilum tharense (Prokaryotes > Bacteria > Cyanobacteriota > Desertifilum)
Genes are placed on KEGG's reference pathway by orthology. The organism may not use every step.
Only part of this genome's gene assignments is listed here.

## Further reactions
* Coenzyme M 7-mercaptoheptanoylthreonine-phosphate heterodisulfide <=> Coenzyme B + Coenzyme M. Coenzyme B + Coenzyme M + 2 Reduced ferredoxin + 2 H+ <=> Coenzyme M 7-mercaptoheptanoylthreonine-phosphate heterodisulfide + 2 Oxidized ferredoxin + 2 Hydrogen (R11943, EC 1.8.98.5). Catalysed by heterodisulfide reductase subunit B2: BH720_005350; heterodisulfide reductase subunit C2: BH720_005355.
* Coenzyme M 7-mercaptoheptanoylthreonine-phosphate heterodisulfide <=> Coenzyme B + Coenzyme M. Coenzyme B + Coenzyme M + 2 Reduced ferredoxin + 2 CO2 + 2 H+ <=> Coenzyme M 7-mercaptoheptanoylthreonine-phosphate heterodisulfide + 2 Oxidized ferredoxin + 2 Formate (R11944, EC 1.8.98.6). Catalysed by heterodisulfide reductase subunit B2: BH720_005350; heterodisulfide reductase subunit C2: BH720_005355.
* N-Acetyl-L-glutamate <=> N-Acetyl-L-glutamate 5-phosphate. ATP + N-Acetyl-L-glutamate <=> ADP + N-Acetyl-L-glutamate 5-phosphate (R02649, EC 2.7.2.8). Catalysed by acetylglutamate kinase: argB (BH720_005295).
* N-Acetyl-L-glutamate 5-phosphate <=> N-Acetyl-L-glutamate 5-semialdehyde. N-Acetyl-L-glutamate 5-semialdehyde + Orthophosphate + NADP+ <=> N-Acetyl-L-glutamate 5-phosphate + NADPH + H+ (R03443, EC 1.2.1.38). Catalysed by N-acetyl-gamma-glutamyl-phosphate reductase: argC (BH720_016945).
* Indoleglycerol phosphate <=> Indole. Indoleglycerol phosphate <=> Indole + D-Glyceraldehyde 3-phosphate (R02340, EC 4.2.1.20). Catalysed by tryptophan synthase alpha chain: trpA (BH720_020490).
* Pantetheine 4'-phosphate <=> Dephospho-CoA. ATP + Pantetheine 4'-phosphate <=> Diphosphate + Dephospho-CoA (R03035, EC 2.7.7.3). Catalysed by pantetheine-phosphate adenylyltransferase: ccsB (BH720_012380).
* Nitrogen <=> Ammonia. 16 ATP + Nitrogen + 8 Reduced ferredoxin + 8 H+ + 16 H2O <=> 16 Orthophosphate + 16 ADP + 8 Oxidized ferredoxin + 2 Ammonia + Hydrogen (R05185, EC 1.18.6.1). Catalysed by nitrogenase iron protein NifH: nifH (BH720_008840).
* Phosphoenolpyruvate + D-Erythrose 4-phosphate <=> 2-Dehydro-3-deoxy-D-arabino-heptonate 7-phosphate. Phosphoenolpyruvate + D-Erythrose 4-phosphate + H2O <=> 2-Dehydro-3-deoxy-D-arabino-heptonate 7-phosphate + Orthophosphate (R01826, EC 2.5.1.54). Catalysed by 3-deoxy-7-phosphoheptulonate synthase: aroF (BH720_010165).
* 2-Dehydro-3-deoxy-D-arabino-heptonate 7-phosphate <=> 3-Dehydroquinate. 2-Dehydro-3-deoxy-D-arabino-heptonate 7-phosphate <=> 3-Dehydroquinate + Orthophosphate (R03083, EC 4.2.3.4). Catalysed by 3-dehydroquinate synthase: aroB (BH720_025000).
* 3-Dehydroquinate <=> 3-Dehydroshikimate. 3-Dehydroquinate <=> 3-Dehydroshikimate + H2O (R03084, EC 4.2.1.10). Catalysed by 3-dehydroquinate dehydratase II: aroQ (BH720_004730).
* Acetate <=> Acetyl-CoA. ATP + Acetate + CoA <=> AMP + Diphosphate + Acetyl-CoA (R00235, EC 6.2.1.1). Catalysed by acetyl-CoA synthetase: acs (BH720_014105).
* Adenosine <=> Inosine. Adenosine + H2O <=> Inosine + Ammonia (R01560, EC 3.5.4.4). Catalysed by purine-nucleoside/S-methyl-5'-thioadenosine phosphorylase / adenosine deaminase: pgeF.
* Inosine <=> Hypoxanthine. Inosine + Orthophosphate <=> Hypoxanthine + alpha-D-Ribose 1-phosphate (R01863, EC 2.4.2.1). Catalysed by purine-nucleoside/S-methyl-5'-thioadenosine phosphorylase / adenosine deaminase: pgeF.
* Thiamin monophosphate <=> Thiamine. Thiamin monophosphate + H2O <=> Thiamine + Orthophosphate (R02135, EC 3.1.3.100). Catalysed by ribosome biogenesis GTPase / thiamine phosphate phosphatase: rsgA (BH720_020960).
* 5,6-Dihydrouracil <=> 3-Ureidopropionate. 5,6-Dihydrouracil + H2O <=> 3-Ureidopropionate (R02269, EC 3.5.2.2). Catalysed by dihydropyrimidinase: hydA (BH720_017495).
* (R)-5,6-Dihydrothymine <=> (R)-3-Ureidoisobutyrate. (R)-5,6-Dihydrothymine + H2O <=> (R)-3-Ureidoisobutyrate (R03055, EC 3.5.2.2). Catalysed by dihydropyrimidinase: hydA.
* L-Glutamine <=> Carbamoyl phosphate. 2 ATP + L-Glutamine + HCO3- + H2O <=> 2 ADP + Orthophosphate + L-Glutamate + Carbamoyl phosphate (R00575, EC 6.3.5.5). Catalysed by carbamoyl-phosphate synthase large subunit: carB (BH720_009690).
* N-Carbamoyl-L-aspartate <=> (S)-Dihydroorotate. (S)-Dihydroorotate + H2O <=> N-Carbamoyl-L-aspartate (R01993, EC 3.5.2.3). Catalysed by dihydroorotase: pyrC (BH720_006380).
* Orotate + 5-Phospho-alpha-D-ribose 1-diphosphate <=> Orotidine 5'-phosphate. Orotidine 5'-phosphate + Diphosphate <=> Orotate + 5-Phospho-alpha-D-ribose 1-diphosphate (R01870, EC 2.4.2.10). Catalysed by orotate phosphoribosyltransferase: nuoH (BH720_016325).
* Pimeloyl-[acyl-carrier protein] <=> 8-Amino-7-oxononanoate. Pimeloyl-[acyl-carrier protein] + L-Alanine <=> 8-Amino-7-oxononanoate + Acyl-carrier protein + CO2 (R10124, EC 2.3.1.47). Catalysed by 8-amino-7-oxononanoate synthase: bioF (BH720_024455).
* Pimeloyl-CoA <=> 8-Amino-7-oxononanoate. Pimeloyl-CoA + L-Alanine <=> 8-Amino-7-oxononanoate + CoA + CO2 (R03210, EC 2.3.1.47). Catalysed by 8-amino-7-oxononanoate synthase: bioF.
* Urate <=> 5-Hydroxyisourate. Urate + NADH + H+ + Oxygen <=> 5-Hydroxyisourate + NAD+ + H2O (R09514, EC 1.14.13.113). Catalysed by FAD-dependent urate hydroxylase: hpxO (BH720_030725).
* 5-Hydroxyisourate <=> 5-Hydroxy-2-oxo-4-ureido-2,5-dihydro-1H-imidazole-5-carboxylate. 5-Hydroxyisourate + H2O <=> 5-Hydroxy-2-oxo-4-ureido-2,5-dihydro-1H-imidazole-5-carboxylate (R06601, EC 3.5.2.17). Catalysed by 5-hydroxyisourate hydrolase: uraH (BH720_013310).
* Maltodextrin <=> 1-alpha-D-[(1->4)-alpha-D-Glucosyl](n-1)-alpha-D-glucopyranoside (R01824, EC 5.4.99.15). Catalysed by (1->4)-alpha-D-glucan 1-alpha-D-glucosylmutase: treY (BH720_000975).
* L-Threonine <=> 2-Oxobutanoate. L-Threonine <=> 2-Oxobutanoate + Ammonia (R00996, EC 4.3.1.19). Catalysed by threonine dehydratase: ilvA (BH720_002300).
* dTMP <=> dTDP. ATP + dTMP <=> ADP + dTDP (R02094, EC 2.7.4.9). Catalysed by dTMP kinase: tmk (BH720_024840).
* alpha-D-Glucosamine 1-phosphate <=> N-Acetyl-alpha-D-glucosamine 1-phosphate. Acetyl-CoA + alpha-D-Glucosamine 1-phosphate <=> CoA + N-Acetyl-alpha-D-glucosamine 1-phosphate (R05332, EC 2.3.1.157). Catalysed by bifunctional UDP-N-acetylglucosamine pyrophosphorylase / glucosamine-1-phosphate N-acetyltransferase: glmU (BH720_019645).
* N-Acetyl-alpha-D-glucosamine 1-phosphate <=> UDP-N-acetyl-alpha-D-glucosamine. UTP + N-Acetyl-alpha-D-glucosamine 1-phosphate <=> Diphosphate + UDP-N-acetyl-alpha-D-glucosamine (R00416, EC 2.7.7.23). Catalysed by bifunctional UDP-N-acetylglucosamine pyrophosphorylase / glucosamine-1-phosphate N-acetyltransferase: glmU.
* Ammonia <=> L-Glutamine. ATP + L-Glutamate + Ammonia <=> ADP + Orthophosphate + L-Glutamine (R00253, EC 6.3.1.2). Catalysed by glutamine synthetase: glnA (BH720_004205).
* Chorismate <=> Anthranilate. Chorismate + Ammonia <=> Anthranilate + Pyruvate + H2O (R00985, EC 4.1.3.27). Catalysed by anthranilate synthase component II: BH720_028275.
* Chorismate <=> Anthranilate. Chorismate + L-Glutamine <=> Anthranilate + Pyruvate + L-Glutamate (R00986, EC 4.1.3.27). Catalysed by anthranilate synthase component II: BH720_028275.
* Indoleglycerol phosphate <=> L-Tryptophan. L-Serine + Indoleglycerol phosphate <=> L-Tryptophan + D-Glyceraldehyde 3-phosphate + H2O (R02722, EC 4.2.1.20). Catalysed by tryptophan synthase alpha chain: trpA.
* D-glycero-beta-D-manno-Heptose 1-phosphate <=> ADP-D-glycero-beta-D-manno-heptose. ATP + D-glycero-beta-D-manno-Heptose 1-phosphate <=> Diphosphate + ADP-D-glycero-beta-D-manno-heptose (R05644, EC 2.7.7.70). Catalysed by D-glycero-beta-D-manno-heptose 1-phosphate adenylyltransferase: BH720_006415.
* O-Phospho-L-homoserine <=> L-Threonine. O-Phospho-L-homoserine + H2O <=> L-Threonine + Orthophosphate (R01466, EC 4.2.3.1). Catalysed by threonine synthase: thrC (BH720_016600).
* Dephospho-CoA <=> CoA. ATP + Dephospho-CoA <=> ADP + CoA (R00130, EC 2.7.1.24). Catalysed by dephospho-CoA kinase: coaE (BH720_004960).
* Molybdopterin <=> Adenylated molybdopterin. ATP + Molybdopterin <=> Diphosphate + Adenylated molybdopterin (R09726, EC 2.7.7.75). Catalysed by molybdopterin adenylyltransferase: BH720_022245.
* L-Serine <=> Pyruvate. L-Serine <=> Pyruvate + Ammonia (R00220, EC 4.3.1.19). Catalysed by threonine dehydratase: ilvA.
* N6-(1,2-Dicarboxyethyl)-AMP <=> AMP. N6-(1,2-Dicarboxyethyl)-AMP <=> Fumarate + AMP (R01083, EC 4.3.2.2). Catalysed by adenylosuccinate lyase: purB.
* GMP <=> GDP. ATP + GMP <=> ADP + GDP (R00332, EC 2.7.4.8). Catalysed by guanylate kinase: gmk (BH720_023895).
* UMP <=> UDP. ATP + UMP <=> ADP + UDP (R00158, EC 2.7.4.22). Catalysed by uridylate kinase: pyrH (BH720_012715).
* 3'-Phosphoadenylyl sulfate <=> Sulfite. Thioredoxin + 3'-Phosphoadenylyl sulfate <=> Thioredoxin disulfide + Sulfite + Adenosine 3',5'-bisphosphate (R02021, EC 1.8.4.8). Catalysed by phosphoadenosine phosphosulfate reductase: cysH (BH720_033540).
* D-erythro-3-Methylmalate <=> 2-Oxobutanoate. 2-Oxobutanoate + CO2 + NADH + H+ <=> D-erythro-3-Methylmalate + NAD+ (R00994, EC 1.1.1.85). Catalysed by 3-isopropylmalate dehydrogenase: leuB (BH720_022215).
* [Protein]-S8-aminomethyldihydrolipoyllysine + Tetrahydrofolate <=> Dihydrolipoylprotein + 5,10-Methylenetetrahydrofolate + Ammonia (R04125, EC 2.1.2.10). Catalysed by glycine cleavage system T protein (aminomethyltransferase): gcvT, tsaD.
* beta-Carotene <=> Echinenone. beta-Carotene + 2 Reduced acceptor + 2 Oxygen <=> Echinenone + 2 Acceptor + 3 H2O (R05345, EC 1.14.99.63). Catalysed by beta-carotene/zeaxanthin 4-ketolase: crtW (BH720_030555).
* Echinenone <=> Canthaxanthin. Echinenone + 2 Reduced acceptor + 2 Oxygen <=> Canthaxanthin + 2 Acceptor + 3 H2O (R07563, EC 1.14.99.63). Catalysed by beta-carotene/zeaxanthin 4-ketolase: crtW.
* Chorismate <=> Prephenate (R01715, EC 5.4.99.5). Catalysed by chorismate mutase: aroH (BH720_007895).
* L-Arogenate <=> L-Tyrosine. L-Arogenate + NADP+ <=> L-Tyrosine + CO2 + NADPH + H+ (R00733, EC 1.3.1.78). Catalysed by arogenate dehydrogenase (NADP+): BH720_007215.
* (2R,3S)-3-Isopropylmalate <=> (2S)-2-Isopropyl-3-oxosuccinate. (2R,3S)-3-Isopropylmalate + NAD+ <=> (2S)-2-Isopropyl-3-oxosuccinate + NADH + H+ (R04426, EC 1.1.1.85). Catalysed by 3-isopropylmalate dehydrogenase: leuB.
* Starch <=> D-Glucose 1-phosphate. Starch + Orthophosphate <=> Amylose + D-Glucose 1-phosphate (R02111, EC 2.4.1.1). Catalysed by 4-alpha-glucanotransferase: malQ (BH720_005755), malQ (BH720_017670).
* UDP-N-acetyl-alpha-D-glucosamine <=> UDP-N-acetyl-D-mannosamine (R00420, EC 5.1.3.14). Catalysed by UDP-N-acetylglucosamine 2-epimerase (non-hydrolysing): wecB (BH720_029270).
* Ubiquinone + NADH + H+ => Ubiquinol + NAD+. Ubiquinone + NADH + H+ + 4 H+ <=> Ubiquinol + NAD+ + 4 H+ (R11945, EC 7.1.1.2). Catalysed by NAD(P)H-quinone oxidoreductase subunit 4: ndhD1 (BH720_024085); NAD(P)H-quinone oxidoreductase subunit I: ndhI (BH720_023500).
* Plastoquinone + H2O => Plastoquinol + Oxygen. 2 H2O + 2 Plastoquinone + 4 hn <=> Oxygen + 2 Plastoquinol (R09503, EC 1.10.3.9). Catalysed by photosystem II P680 reaction center D2 protein: psbD (BH720_010320), psbD (BH720_021940).
* Reduced plastocyanin + Oxidized ferredoxin => Oxidized plastocyanin + Reduced ferredoxin. Reduced plastocyanin + Oxidized ferredoxin + hn <=> Oxidized plastocyanin + Reduced ferredoxin (R09542, EC 1.97.1.12). Catalysed by photosystem I P700 chlorophyll a apoprotein A2: psaB (BH720_021185), psaB (BH720_025135); photosystem I iron-sulfur center: psaC (BH720_028030).
* Malonyl-[acyl-carrier protein] + Hexadecanoyl-[acp] <=> 3-Oxostearoyl-[acp]. Hexadecanoyl-[acp] + Malonyl-[acyl-carrier protein] <=> 3-Oxostearoyl-[acp] + Acyl-carrier protein + CO2 (R07762, EC 2.3.1.179). Catalysed by 3-oxoacyl-[acyl-carrier-protein] synthase II: fabF.
* (3R)-3-Hydroxyoctadecanoyl-[acyl-carrier protein] <=> (2E)-Octadecenoyl-[acp]. (3R)-3-Hydroxyoctadecanoyl-[acyl-carrier protein] <=> (2E)-Octadecenoyl-[acp] + H2O (R07764, EC 2.3.1.-, 4.2.1.-). Catalysed by 3-hydroxyacyl-[acyl-carrier-protein] dehydratase: fabZ.
* Zeaxanthin <=> Adonixanthin. Zeaxanthin + 2 Reduced acceptor + 2 Oxygen <=> Adonixanthin + 2 Acceptor + 3 H2O (R07571, EC 1.14.99.64). Catalysed by beta-carotene/zeaxanthin 4-ketolase: crtW.
* Adonixanthin <=> Astaxanthin. Adonixanthin + 2 Reduced acceptor + 2 Oxygen <=> Astaxanthin + 2 Acceptor + 3 H2O (R07573, EC 1.14.99.64). Catalysed by beta-carotene/zeaxanthin 4-ketolase: crtW.
* CoA <=> Acyl-carrier protein. CoA + Apo-[acyl-carrier protein] <=> Adenosine 3',5'-bisphosphate + Acyl-carrier protein (R01625, EC 2.7.8.7). Catalysed by holo-[acyl-carrier protein] synthase: BH720_003905.
* L-Glutamate <=> L-Glutamine. L-Glutamine + H2O <=> L-Glutamate + Ammonia (R00256, EC 3.5.1.2, 6.3.5.5). Catalysed by carbamoyl-phosphate synthase large subunit: carB; phosphoribosylformylglycinamidine synthase subunit PurQ / glutaminase: purQ.
* Acetate <=> Acetyl adenylate. ATP + Acetate <=> Diphosphate + Acetyl adenylate (R00316, EC 6.2.1.1). Catalysed by acetyl-CoA synthetase: acs.
* Acetyl adenylate <=> Acetyl-CoA. Acetyl adenylate + CoA <=> AMP + Acetyl-CoA (R00236, EC 6.2.1.1). Catalysed by acetyl-CoA synthetase: acs.
* Pyruvate <=> Acetyl-CoA. Pyruvate + CoA + NAD+ <=> Acetyl-CoA + CO2 + NADH + H+ (R00209, EC 1.2.1.104). Catalysed by pyruvate dehydrogenase E1 component subunit beta: BH720_018700.
* D-Alanine <=> D-Alanyl-D-alanine. ATP + 2 D-Alanine <=> ADP + Orthophosphate + D-Alanyl-D-alanine (R01150, EC 6.3.2.4). Catalysed by D-alanine-D-alanine ligase: BH720_015325.
* L-Cysteine + [Enzyme]-cysteine <=> [Enzyme]-S-sulfanylcysteine. [Enzyme]-cysteine + L-Cysteine <=> [Enzyme]-S-sulfanylcysteine + L-Alanine (R07460, EC 2.8.1.7). Catalysed by cysteine desulfurase: nifS (BH720_008850).
* D-Glutamate <=> D-Glutamine. D-Glutamine + H2O <=> D-Glutamate + Ammonia (R01579, EC 3.5.1.2). Catalysed by phosphoribosylformylglycinamidine synthase subunit PurQ / glutaminase: purQ.
* Phenylpyruvate <=> 2-Hydroxy-3-phenylpropenoate (R01378, EC 5.3.2.1). Catalysed by phenylpyruvate tautomerase: BH720_020735.
* 3-(4-Hydroxyphenyl)pyruvate <=> 2-Hydroxy-3-(4-hydroxyphenyl)propenoate (R03342, EC 5.3.2.1). Catalysed by phenylpyruvate tautomerase: BH720_020735.
* Glycerone phosphate <=> Methylglyoxal. Glycerone phosphate <=> Methylglyoxal + Orthophosphate (R01016, EC 4.2.3.3). Catalysed by methylglyoxal synthase: mgsA (BH720_027135).
* GTP <=> Guanosine 3'-diphosphate 5'-triphosphate. ATP + GTP <=> AMP + Guanosine 3'-diphosphate 5'-triphosphate (R00429, EC 2.7.6.5). Catalysed by GTP diphosphokinase / guanosine-3',5'-bis(diphosphate) 3'-diphosphatase: BH720_021730.
* Guanosine 3',5'-bis(diphosphate) <=> GDP. Guanosine 3',5'-bis(diphosphate) + H2O <=> GDP + Diphosphate (R00336, EC 3.1.7.2). Catalysed by GTP diphosphokinase / guanosine-3',5'-bis(diphosphate) 3'-diphosphatase: BH720_021730.
* dGTP <=> dGMP. dGTP + H2O <=> dGMP + Diphosphate (R01855, EC 3.6.1.-). Catalysed by XTP/dITP diphosphohydrolase: rdgB (BH720_001340).
* Adenosine <=> Adenine. Adenosine + Orthophosphate <=> Adenine + alpha-D-Ribose 1-phosphate (R01561, EC 2.4.2.1). Catalysed by purine-nucleoside/S-methyl-5'-thioadenosine phosphorylase / adenosine deaminase: pgeF.
* Methanesulfonic acid <=> Sulfite. Methanesulfonic acid + Reduced FMN + Oxygen <=> FMN + Sulfite + H2O + Formaldehyde (R10206, EC 1.14.14.34, 1.14.14.5). Catalysed by FMN reductase: ssuE (BH720_010135).
* Phytyl diphosphate <=> Geranylgeranyl diphosphate. Geranylgeranyl diphosphate + 3 H+ + 3 NADPH <=> Phytyl diphosphate + 3 NADP+ (R02063, EC 1.3.1.83). Catalysed by geranylgeranyl diphosphate/geranylgeranyl-bacteriochlorophyllide a reductase: chlP (BH720_008600).
* Dimethylallyl diphosphate <=> tRNA containing 6-isopentenyladenosine. Dimethylallyl diphosphate + tRNA adenine <=> Diphosphate + tRNA containing 6-isopentenyladenosine (R01122, EC 2.5.1.75). Catalysed by tRNA dimethylallyltransferase: miaA (BH720_012035).
* D-Fructose 1-phosphate <=> Glycerone phosphate. D-Fructose 1-phosphate <=> Glycerone phosphate + D-Glyceraldehyde (R02568, EC 4.1.2.13). Catalysed by fructose-bisphosphate aldolase, class II: fba.
* dUDP <=> dUMP. ATP + dUMP <=> ADP + dUDP (R02098, EC 2.7.4.9). Catalysed by dTMP kinase: tmk.
* Protochlorophyllide <=> Chlorophyllide. Chlorophyllide + Oxidized ferredoxin + 2 ADP + 2 Orthophosphate <=> Protochlorophyllide + Reduced ferredoxin + 2 ATP + 2 H2O (R06282, EC 1.3.7.7). Catalysed by light-independent protochlorophyllide reductase subunit L: bchL (BH720_021355); light-independent protochlorophyllide reductase subunit B: bchB (BH720_000945).
* Thiamin diphosphate <=> Thiamin monophosphate. Thiamin diphosphate + H2O <=> Thiamin monophosphate + Orthophosphate (R00615, EC 3.6.1.-). Catalysed by ribosome biogenesis GTPase / thiamine phosphate phosphatase: rsgA.
* UDP-N-acetylmuramoyl-L-alanyl-D-glutamyl-6-carboxy-L-lysyl-D-alanyl-D-alanine <=> Undecaprenyl-diphospho-N-acetylmuramoyl-L-alanyl-D-glutamyl-meso-2,6-diaminopimeloyl-D-alanyl-D-alanine. UDP-N-acetylmuramoyl-L-alanyl-D-glutamyl-6-carboxy-L-lysyl-D-alanyl-D-alanine + di-trans,poly-cis-Undecaprenyl phosphate <=> UMP + Undecaprenyl-diphospho-N-acetylmuramoyl-L-alanyl-D-glutamyl-meso-2,6-diaminopimeloyl-D-alanyl-D-alanine (R05630, EC 2.7.8.13). Catalysed by phospho-N-acetylmuramoyl-pentapeptide-transferase: mraY (BH720_015385).
* Undecaprenyl-diphospho-N-acetylmuramoyl-L-alanyl-D-glutamyl-meso-2,6-diaminopimeloyl-D-alanyl-D-alanine <=> Undecaprenyl-diphospho-N-acetylmuramoyl-(N-acetylglucosamine)-L-alanyl-D-glutamyl-meso-2,6-diaminopimeloyl-D-alanyl-D-alanine. Undecaprenyl-diphospho-N-acetylmuramoyl-L-alanyl-D-glutamyl-meso-2,6-diaminopimeloyl-D-alanyl-D-alanine + UDP-N-acetyl-alpha-D-glucosamine <=> Undecaprenyl-diphospho-N-acetylmuramoyl-(N-acetylglucosamine)-L-alanyl-D-glutamyl-meso-2,6-diaminopimeloyl-D-alanyl-D-alanine + UDP (R05032, EC 2.4.1.227). Catalysed by UDP-N-acetylglucosamine--N-acetylmuramyl-(pentapeptide) pyrophosphoryl-undecaprenol N-acetylglucosamine transferase: murG (BH720_002825).
* dGDP <=> dGMP. ATP + dGMP <=> ADP + dGDP (R02090, EC 2.7.4.8). Catalysed by guanylate kinase: gmk.
* L-Alanine <=> Pyruvate. L-Alanine + NAD+ + H2O <=> Pyruvate + Ammonia + NADH + H+ (R00396, EC 1.4.1.1). Catalysed by alanine dehydrogenase: ald (BH720_014520).
* Indole <=> L-Tryptophan. L-Serine + Indole <=> L-Tryptophan + H2O (R00674, EC 4.2.1.20). Catalysed by tryptophan synthase alpha chain: trpA.
* Urea <=> HCO3-. Urea + 2 H2O <=> HCO3- + 2 Ammonia (R13420, EC 3.5.1.5). Catalysed by urease subunit alpha: ureC (BH720_005030).
* Maltose <=> D-Glucose. Amylose + n D-Glucose <=> n Maltose (R05196, EC 2.4.1.25). Catalysed by 4-alpha-glucanotransferase: malQ.
* Reduced FMN <=> FMN. Reduced FMN + NADP+ <=> FMN + NADPH + H+ (R05706, EC 1.5.1.38). Catalysed by FMN reductase: ssuE.
* Propanoate <=> Propanoyl-CoA. ATP + Propanoate + CoA <=> AMP + Diphosphate + Propanoyl-CoA (R00925, EC 6.2.1.1). Catalysed by acetyl-CoA synthetase: acs.
* Glycerone <=> Glycerone phosphate. Phosphoenolpyruvate + Glycerone <=> Pyruvate + Glycerone phosphate (R01012, EC 2.7.1.121). Catalysed by phosphoenolpyruvate---glycerone phosphotransferase subunit DhaL: dhaL (BH720_035925).
* sn-Glycerol 3-phosphate <=> Glycerol. ATP + Glycerol <=> ADP + sn-Glycerol 3-phosphate (R00847, EC 2.7.1.30). Catalysed by glycerol kinase: gltX.
* sn-Glycerol 3-phosphate <=> 1-Acyl-sn-glycerol 3-phosphate. Acyl phosphate + sn-Glycerol 3-phosphate <=> 1-Acyl-sn-glycerol 3-phosphate + Orthophosphate (R12241, EC 2.3.1.275). Catalysed by acyl phosphate:glycerol-3-phosphate acyltransferase: plsY (BH720_004505).
* Glutathione disulfide <=> Glutathione. 2 Glutathione + NADP+ <=> Glutathione disulfide + NADPH + H+ (R00115, EC 1.8.1.7). Catalysed by glutathione reductase (NADPH): gorA (BH720_007395).
* L-Asparagine <=> L-Aspartate. L-Asparagine + H2O <=> L-Aspartate + Ammonia (R00485, EC 3.5.1.1). Catalysed by L-asparaginase: pth (BH720_012845).
* ITP <=> IMP. ITP + H2O <=> IMP + Diphosphate (R00720, EC 3.6.1.66). Catalysed by XTP/dITP diphosphohydrolase: rdgB.
* Nicotinamide D-ribonucleotide <=> NAD+. ATP + Nicotinamide D-ribonucleotide <=> Diphosphate + NAD+ (R00137, EC 2.7.7.18). Catalysed by nicotinate-nucleotide adenylyltransferase: murQ.
* 2-Deoxy-D-ribose 5-phosphate <=> D-Glyceraldehyde 3-phosphate. 2-Deoxy-D-ribose 5-phosphate <=> D-Glyceraldehyde 3-phosphate + Acetaldehyde (R01066, EC 4.1.2.4). Catalysed by deoxyribose-phosphate aldolase: deoC (BH720_014230).
* (3R)-3-Hydroxyacyl-[acyl-carrier protein] <=> trans-2,3-Dehydroacyl-[acyl-carrier protein]. (3R)-3-Hydroxyacyl-[acyl-carrier protein] <=> trans-2,3-Dehydroacyl-[acyl-carrier protein] + H2O (R10208, EC 4.2.1.59). Catalysed by 3-hydroxyacyl-[acyl-carrier-protein] dehydratase: fabZ.
* UDP-N-acetylmuramoyl-L-alanine <=> UDP-N-acetylmuramoyl-L-alanyl-D-glutamate. ATP + UDP-N-acetylmuramoyl-L-alanine + D-Glutamate <=> ADP + Orthophosphate + UDP-N-acetylmuramoyl-L-alanyl-D-glutamate (R02783, EC 6.3.2.9). Catalysed by UDP-N-acetylmuramoylalanine--D-glutamate ligase: murD (BH720_024475).
* UDPMurNAc(oyl-L-Ala-D-gamma-Glu-L-Lys-D-Ala-D-Ala) <=> MurAc(oyl-L-Ala-D-gamma-Glu-L-Lys-D-Ala-D-Ala)-diphospho-undecaprenol. UDPMurNAc(oyl-L-Ala-D-gamma-Glu-L-Lys-D-Ala-D-Ala) + di-trans,poly-cis-Undecaprenyl phosphate <=> UMP + MurAc(oyl-L-Ala-D-gamma-Glu-L-Lys-D-Ala-D-Ala)-diphospho-undecaprenol (R05629, EC 2.7.8.13). Catalysed by phospho-N-acetylmuramoyl-pentapeptide-transferase: mraY.
* MurAc(oyl-L-Ala-D-gamma-Glu-L-Lys-D-Ala-D-Ala)-diphospho-undecaprenol <=> Undecaprenyl-diphospho-N-acetylmuramoyl-(N-acetylglucosamine)-L-alanyl-gamma-D-glutamyl-L-lysyl-D-alanyl-D-alanine. MurAc(oyl-L-Ala-D-gamma-Glu-L-Lys-D-Ala-D-Ala)-diphospho-undecaprenol + UDP-N-acetyl-alpha-D-glucosamine <=> Undecaprenyl-diphospho-N-acetylmuramoyl-(N-acetylglucosamine)-L-alanyl-gamma-D-glutamyl-L-lysyl-D-alanyl-D-alanine + UDP (R05662, EC 2.4.1.227). Catalysed by UDP-N-acetylglucosamine--N-acetylmuramyl-(pentapeptide) pyrophosphoryl-undecaprenol N-acetylglucosamine transferase: murG.
* XTP <=> Xanthosine 5'-phosphate. XTP + H2O <=> Xanthosine 5'-phosphate + Diphosphate (R02720, EC 3.6.1.66). Catalysed by XTP/dITP diphosphohydrolase: rdgB.
* Carbamate <=> Carbamoyl phosphate. ATP + Carbamate <=> ADP + Carbamoyl phosphate (R01395, EC 6.3.5.5). Catalysed by carbamoyl-phosphate synthase large subunit: carB.
* Glutaminyl-tRNA <=> L-Glutamyl-tRNA(Gln). Glutaminyl-tRNA + L-Glutamate + Orthophosphate + ADP <=> L-Glutamyl-tRNA(Gln) + L-Glutamine + ATP + H2O (R03905, EC 6.3.5.7). Catalysed by aspartyl-tRNA(Asn)/glutamyl-tRNA(Gln) amidotransferase subunit B: gatB (BH720_018855).
* Cobalt-precorrin 3 <=> Cobalt-precorrin 4. Cobalt-precorrin 3 + S-Adenosyl-L-methionine <=> Cobalt-precorrin 4 + S-Adenosyl-L-homocysteine (R05809, EC 2.1.1.131). Catalysed by cobalt-precorrin 5A hydrolase / cobalt-factor III methyltransferase / precorrin-3B C17-methyltransferase: cobJ.
* Acyl-[acyl-carrier protein] + Malonyl-[acyl-carrier protein] <=> 3-Oxoacyl-[acyl-carrier protein] + CO2 + Acyl-carrier protein (R02768, EC 2.3.1.179). Catalysed by 3-oxoacyl-[acyl-carrier-protein] synthase II: fabF.

## Other genes on the map
* apcA (BH720_011110): allophycocyanin alpha subunit [K02092]
* apcB (BH720_011115): allophycocyanin beta subunit [K02093]
* BH720_011120: phycobilisome linker polypeptide [K02094]
* atpE (BH720_007760): F-type H+-transporting ATPase subunit c [K02110]
* atpA (BH720_007740): F-type H+/Na+-transporting ATPase subunit alpha [K02111; EC 7.1.2.2, 7.2.2.1]
* atpD (BH720_007095): F-type H+/Na+-transporting ATPase subunit beta [K02112; EC 7.1.2.2, 7.2.2.1]
* atpC (BH720_007100): F-type H+-transporting ATPase subunit epsilon [K02114]
* ald (BH720_010220): F-type H+-transporting ATPase subunit epsilon [K02114]
* cpcA (BH720_009085): phycocyanin alpha chain [K02284]
* recJ (BH720_012950): phycocyanin alpha chain [K02284]
* BH720_012955: phycocyanin subunit beta [K02285]
* petA (BH720_008915): apocytochrome f [K02634]
* petD (BH720_017210): cytochrome b6-f complex subunit 4 [K02637]
* ftsY (BH720_024925): plastocyanin [K02638]
* petG (BH720_016415): cytochrome b6-f complex subunit 5 [K02640]
* psaX (BH720_016575): photosystem I 4.8kDa protein [K02702]
* psbB (BH720_000425): photosystem II CP47 chlorophyll apoprotein [K02704]
* psbE (BH720_020085): photosystem II cytochrome b559 subunit alpha [K02707]
* psbF (BH720_020090): photosystem II cytochrome b559 subunit beta [K02708]
* psbU (BH720_019365): photosystem II PsbU protein [K02719]
* psbV2 (BH720_024930): photosystem II cytochrome c550 [K02720]
* psbX (BH720_027215): photosystem II PsbX protein [K02722]
* psbZ (BH720_006180): photosystem II PsbZ protein [K02724]
* petN (BH720_032660): cytochrome b6-f complex subunit 8 [K03689]
* psb27 (BH720_027745): photosystem II Psb27 protein [K08902]
* psb28 (BH720_022250): photosystem II 13kDa protein [K08903]

## Modules complete in this genome
* Adenine ribonucleotide biosynthesis, IMP => ADP,ATP (M00049)
* Citrate cycle, first carbon oxidation, oxaloacetate => 2-oxoglutarate (M00010)
* F-type ATPase, prokaryotes and chloroplasts (M00157)
* Lipoic acid biosynthesis, plants and bacteria, octanoyl-ACP => dihydrolipoyl-E2/H (M00881)
